One subsystem of Shewanella_putrefaciens_CN-32_SEED_model (yw595/SEED), a genome-scale metabolic model of Shewanella putrefaciens: 12 reactions and 13 genes.

1. ATP:D-ribose-5-phosphate pyrophosphotransferase, EC 2.7.6.1
   ATP + ribose-5-phosphate <-> AMP + PRPP  (cytosol)
   Genes: (peg.2136) or (peg.720)

2. 5-Phosphoribosylamine:pyrophosphate phosphoribosyltransferase, EC 2.4.2.14
   H2O + L-Glutamine + PRPP -> PPi + L-Glutamate + 5-Phosphoribosylamine  (cytosol)
   Genes: peg.2239

3. 5-Phospho-D-ribosylamine:glycine ligase (ADP-forming), EC 6.3.4.13
   ATP + Glycine + 5-Phosphoribosylamine -> ADP + Phosphate + H+ + GAR  (cytosol)
   Genes: peg.3136

4. glycinamide ribonucleotide transformylase, EC 2.1.2.-
   ATP + Formate + GAR -> ADP + Phosphate + H+ + N-Formyl-GAR  (cytosol)
   Genes: peg.908

5. 5'-Phosphoribosylformylglycinamide:L-glutamine amido-ligase, EC 6.3.5.3
   H2O + ATP + L-Glutamine + N-Formyl-GAR -> ADP + Phosphate + L-Glutamate + H+ + 5'-Phosphoribosylformylglycinamidine  (cytosol)
   Genes: peg.2436

6. 2-(Formamido)-N1-(5-phosphoribosyl)acetamidine cyclo-ligase, EC 6.3.3.1
   ATP + 5'-Phosphoribosylformylglycinamidine <-> ADP + Phosphate + H+ + AIR  (cytosol)
   Genes: peg.1456

7. 10-Formyltetrahydrofolate:5'-phosphoribosylglycinamide, EC 2.1.2.2
   10-Formyltetrahydrofolate + GAR <-> H+ + Tetrahydrofolate + N-Formyl-GAR  (cytosol)
   Genes: peg.1455

8. 10-Formyltetrahydrofolate:5'-phosphoribosyl-5-amino-4-, EC 2.1.2.3
   10-Formyltetrahydrofolate + AICAR <-> Tetrahydrofolate + FAICAR  (cytosol)
   Genes: peg.3135

9. IMP 1,2-hydrolase (decyclizing), EC 2.1.2.3, 3.5.4.10
   H2O + IMP <-> FAICAR  (cytosol)
   Genes: peg.3135

10. 1-(5-Phospho-D-ribosyl)-5-amino-4-imidazolecarboxylate carboxy-lyase, EC 4.1.1.21
   H+ + 5'-Phosphoribosyl-4-carboxy-5-aminoimidazole -> CO2 + AIR  (cytosol)
   Genes: peg.940 and peg.941

11. 1-(5-Phosphoribosyl)-5-amino-4-carboxyimidazole:L-aspartate ligase, EC 6.3.2.6
   ATP + L-Aspartate + 5'-Phosphoribosyl-4-carboxy-5-aminoimidazole -> ADP + Phosphate + 2 H+ + SAICAR  (cytosol)
   Genes: peg.545

12. 1-(5'-Phosphoribosyl)-5-amino-4-(N-succinocarboxamide)-imidazole, EC 4.3.2.2
   SAICAR <-> Fumarate + AICAR  (cytosol)
   Genes: peg.2046

Genes: peg.2436, peg.1456, peg.2239, peg.2136, peg.720, peg.908, peg.3135, peg.940, peg.941, peg.1455, peg.3136, peg.2046, peg.545

Subsystem: De Novo Purine Biosynthesis